Cardiolipin Biosynthesis CL(18:1(9Z)/22:6(4Z,7Z,10Z,13Z,16Z,19Z)/20:4(5Z,8Z,11Z,14Z)/22:6(4Z,7Z,10Z,13Z,16Z,19Z)) (SMP0079443, PW080459)

Organism: Bos taurus
Category: Metabolite Pathway / Metabolic
Propagated by homology from SMP0029245

Summary
Cardiolipin (CL) is an important component of the inner mitochondrial membrane where it constitutes about 20% of the total lipid composition. It is essential for the optimal function of numerous enzymes that are involved in mitochondrial energy metabolism. (Wikipedia) Cardiolipin biosynthesis occurs mainly in the mitochondria, but there also exists an alternative synthesis route for CDP-diacylglycerol that takes place in the endoplasmic reticulum. This second route may supplement this pathway. All membrane-localized enzymes are coloured dark green in the image. First, dihydroxyacetone phosphate (or glycerone phosphate) from glycolysis is used by the cytosolic enzyme glycerol-3-phosphate dehydrogenase [NAD(+)] to synthesize sn-glycerol 3-phosphate. Second, the mitochondrial outer membrane enzyme glycerol-3-phosphate acyltransferase esterifies an acyl-group to the sn-1 position of sn-glycerol 3-phosphate to form 1-acyl-sn-glycerol 3-phosphate (lysophosphatidic acid or LPA). Third, the enzyme 1-acyl-sn-glycerol-3-phosphate acyltransferase converts LPA into phosphatidic acid (PA or 1,2-diacyl-sn-glycerol 3-phosphate) by esterifying an acyl-group to the sn-2 position of the glycerol backbone. PA is then transferred to the inner mitochondrial membrane to continue cardiolipin synthesis. Fourth, magnesium-dependent phosphatidate cytidylyltransferase catalyzes the conversion of PA into CDP-diacylglycerol. Fifth, CDP-diacylglycerol--glycerol-3-phosphate 3-phosphatidyltransferase synthesizes phosphatidylglycerophosphate (PGP). Sixth, phosphatidylglycerophosphatase and protein-tyrosine phosphatase dephosphorylates PGP to form phosphatidylglycerol (PG). Last, cardiolipin synthase catalyzes the synthesis of cardiolipin by transferring a phosphatidyl group from a second CDP-diacylglycerol to PG. It requires a divalent metal cation cofactor.

Proteins
Glycerol-3-phosphate dehydrogenase [NAD(+)], cytoplasmic (GPD1, Q5EA88); Phosphatidate cytidylyltransferase 2 (CDS2, A0JNC1); Dihydroxyacetone phosphate acyltransferase (GNPAT, A4IF87); CDP-diacylglycerol--glycerol-3-phosphate 3-phosphatidyltransferase, mitochondrial (PGS1, Q2KJ28); CRLS1 protein (CRLS1, A5PJS7); Protein tyrosine phosphatase, mitochondrial 1 (PTPMT1, Q2NKZ7); 1-acyl-sn-glycerol-3-phosphate acyltransferase delta (AGPAT4, Q5E9R2)

Metabolites
CDP-DG(18:1(9Z)/22:6(4Z,7Z,10Z,13Z,16Z,19Z)); CDP-DG(20:4(5Z,8Z,11Z,14Z)/22:6(4Z,7Z,10Z,13Z,16Z,19Z)); CL(18:1(9Z)/22:6(4Z,7Z,10Z,13Z,16Z,19Z)/20:4(5Z,8Z,11Z,14Z)/22:6(4Z,7Z,10Z,13Z,16Z,19Z)); Coenzyme A; Cytidine monophosphate; Cytidine triphosphate; Dihydroxyacetone phosphate; Docosahexaenoyl-CoA; Glycerol 3-phosphate; Hydrogen Ion; LPA(18:1(9Z)/0:0); NAD; NADH; Oleoyl-CoA; PA(18:1(9Z)/22:6(4Z,7Z,10Z,13Z,16Z,19Z)); PG(18:1(9Z)/22:6(4Z,7Z,10Z,13Z,16Z,19Z)); PGP(18:1(9Z)/22:6(4Z,7Z,10Z,13Z,16Z,19Z)); Phosphate; Pyrophosphate; Water

Steps
1. NADH + Dihydroxyacetone phosphate + Hydrogen Ion => NAD + Glycerol 3-phosphate; enzyme: Glycerol-3-phosphate dehydrogenase [NAD(+)], cytoplasmic (GPD1)
2. Oleoyl-CoA + Glycerol 3-phosphate => Coenzyme A + LPA(18:1(9Z)/0:0); enzyme: Dihydroxyacetone phosphate acyltransferase (GNPAT)
3. Docosahexaenoyl-CoA + LPA(18:1(9Z)/0:0) => Coenzyme A + PA(18:1(9Z)/22:6(4Z,7Z,10Z,13Z,16Z,19Z)); enzyme: 1-acyl-sn-glycerol-3-phosphate acyltransferase delta (AGPAT4)
4. Transport: PA(18:1(9Z)/22:6(4Z,7Z,10Z,13Z,16Z,19Z)) [Mitochondrial Outer Membrane] => PA(18:1(9Z)/22:6(4Z,7Z,10Z,13Z,16Z,19Z)) [Mitochondrial Inner Membrane]
5. Cytidine triphosphate + PA(18:1(9Z)/22:6(4Z,7Z,10Z,13Z,16Z,19Z)) => CDP-DG(18:1(9Z)/22:6(4Z,7Z,10Z,13Z,16Z,19Z)) + Pyrophosphate; enzyme: Phosphatidate cytidylyltransferase 2 (CDS2); EC 2.7.7.41
6. CDP-DG(18:1(9Z)/22:6(4Z,7Z,10Z,13Z,16Z,19Z)) + Glycerol 3-phosphate => Cytidine monophosphate + PGP(18:1(9Z)/22:6(4Z,7Z,10Z,13Z,16Z,19Z)); enzyme: CDP-diacylglycerol--glycerol-3-phosphate 3-phosphatidyltransferase, mitochondrial (PGS1); EC 2.7.8.5
7. Water + PGP(18:1(9Z)/22:6(4Z,7Z,10Z,13Z,16Z,19Z)) => PG(18:1(9Z)/22:6(4Z,7Z,10Z,13Z,16Z,19Z)) + Phosphate; enzyme: Protein tyrosine phosphatase, mitochondrial 1 (PTPMT1)
8. CDP-DG(20:4(5Z,8Z,11Z,14Z)/22:6(4Z,7Z,10Z,13Z,16Z,19Z)) + PG(18:1(9Z)/22:6(4Z,7Z,10Z,13Z,16Z,19Z)) => Cytidine monophosphate + CL(18:1(9Z)/22:6(4Z,7Z,10Z,13Z,16Z,19Z)/20:4(5Z,8Z,11Z,14Z)/22:6(4Z,7Z,10Z,13Z,16Z,19Z)); enzyme: CRLS1 protein (CRLS1)

Linked pathways
Glycolysis via Dihydroxyacetone phosphate

References
PMID 22409430, PMID 16305752, PMID 19393038